Pathway: Biosynthesis of secondary metabolites - Staphylococcus hsinchuensis
KEGG pathway shsi01110
Organism: Staphylococcus hsinchuensis (Prokaryotes > Bacteria > Bacilli > Staphylococcus)
The steps and any description are KEGG's general ones. This genome's genes are matched to them by orthology.
Only part of this genome's gene assignments is listed here.
Class: Pathway map

## Valine/isoleucine biosynthesis, pyruvate => valine / 2-oxobutanoate => isoleucine (module M00019, complete in this genome)
Step 1: Pyruvate <=> (S)-2-Acetolactate. (S)-2-Acetolactate + CO2 <=> 2 Pyruvate (R00226, EC 2.2.1.6). Catalysed by acetolactate synthase I/II/III large subunit: ilvB (QQM35_10950); acetolactate synthase I/III small subunit: ilvN (QQM35_10955).
Step 2: (S)-2-Acetolactate <=> 3-Hydroxy-3-methyl-2-oxobutanoic acid (R05071, EC 1.1.1.86). Catalysed by ketol-acid reductoisomerase: ilvC (QQM35_10960).
Step 3: 3-Hydroxy-3-methyl-2-oxobutanoic acid <=> (R)-2,3-Dihydroxy-3-methylbutanoate. (R)-2,3-Dihydroxy-3-methylbutanoate + NADP+ <=> 3-Hydroxy-3-methyl-2-oxobutanoic acid + NADPH + H+ (R04440, EC 1.1.1.86). Catalysed by ketol-acid reductoisomerase: ilvC.
Alternative to steps 2-3: (S)-2-Acetolactate => (R)-2,3-Dihydroxy-3-methylbutanoate. (R)-2,3-Dihydroxy-3-methylbutanoate + NADP+ <=> (S)-2-Acetolactate + NADPH + H+ (R04439, EC 1.1.1.86). Catalysed by ketol-acid reductoisomerase: ilvC.
Step 4: (R)-2,3-Dihydroxy-3-methylbutanoate <=> 3-Methyl-2-oxobutanoic acid. (R)-2,3-Dihydroxy-3-methylbutanoate <=> 3-Methyl-2-oxobutanoic acid + H2O (R04441, EC 4.2.1.9). Catalysed by dihydroxy-acid dehydratase: ilvD (QQM35_10945).
Step 5: 3-Methyl-2-oxobutanoic acid <=> L-Valine. Reaction R01214.
Step 6: New starting compound: 2-Oxobutanoate <=> (S)-2-Aceto-2-hydroxybutanoate. Pyruvate + 2-Oxobutanoate <=> (S)-2-Aceto-2-hydroxybutanoate + CO2 (R08648, EC 2.2.1.6). Catalysed by acetolactate synthase I/II/III large subunit: ilvB; acetolactate synthase I/III small subunit: ilvN.
Step 7: (S)-2-Aceto-2-hydroxybutanoate <=> (R)-3-Hydroxy-3-methyl-2-oxopentanoate (R05069, EC 1.1.1.86). Catalysed by ketol-acid reductoisomerase: ilvC.
Step 8: (R)-3-Hydroxy-3-methyl-2-oxopentanoate <=> (R)-2,3-Dihydroxy-3-methylpentanoate. (R)-2,3-Dihydroxy-3-methylpentanoate + NADP+ <=> (R)-3-Hydroxy-3-methyl-2-oxopentanoate + NADPH + H+ (R05068, EC 1.1.1.86). Catalysed by ketol-acid reductoisomerase: ilvC.
Step 9: (R)-2,3-Dihydroxy-3-methylpentanoate <=> (S)-3-Methyl-2-oxopentanoic acid. (R)-2,3-Dihydroxy-3-methylpentanoate <=> (S)-3-Methyl-2-oxopentanoic acid + H2O (R05070, EC 4.2.1.9). Catalysed by dihydroxy-acid dehydratase: ilvD.
Step 10: (S)-3-Methyl-2-oxopentanoic acid <=> L-Isoleucine. Reaction R02199.

## Riboflavin biosynthesis, plants and bacteria, GTP => riboflavin/FMN/FAD (module M00125, complete in this genome)
Step 1: GTP <=> 2,5-Diamino-6-(5-phospho-D-ribosylamino)pyrimidin-4(3H)-one. GTP + 4 H2O <=> Formate + 2,5-Diamino-6-(5-phospho-D-ribosylamino)pyrimidin-4(3H)-one + 2 Orthophosphate (R00425, EC 3.5.4.25). Catalysed by 3,4-dihydroxy 2-butanone 4-phosphate synthase / GTP cyclohydrolase II: ribB (QQM35_09955).
Step 2: 2,5-Diamino-6-(5-phospho-D-ribosylamino)pyrimidin-4(3H)-one <=> 5-Amino-6-(5'-phosphoribosylamino)uracil. 2,5-Diamino-6-(5-phospho-D-ribosylamino)pyrimidin-4(3H)-one + H2O <=> 5-Amino-6-(5'-phosphoribosylamino)uracil + Ammonia (R03459, EC 3.5.4.26). Catalysed by diaminohydroxyphosphoribosylaminopyrimidine deaminase / 5-amino-6-(5-phosphoribosylamino)uracil reductase: ribD (QQM35_09965).
Step 3: 5-Amino-6-(5'-phosphoribosylamino)uracil <=> 5-Amino-6-(5'-phospho-D-ribitylamino)uracil. 5-Amino-6-(5'-phospho-D-ribitylamino)uracil + NADP+ <=> 5-Amino-6-(5'-phosphoribosylamino)uracil + NADPH + H+ (R03458, EC 1.1.1.193). Catalysed by diaminohydroxyphosphoribosylaminopyrimidine deaminase / 5-amino-6-(5-phosphoribosylamino)uracil reductase: ribD.
Step 4: 5-Amino-6-(5'-phospho-D-ribitylamino)uracil <=> 5-Amino-6-(1-D-ribitylamino)uracil. Reaction R07280.
Step 5: New starting compound: D-Ribulose 5-phosphate <=> L-3,4-Dihydroxybutan-2-one 4-phosphate. D-Ribulose 5-phosphate <=> L-3,4-Dihydroxybutan-2-one 4-phosphate + Formate (R07281, EC 4.1.99.12). Catalysed by 3,4-dihydroxy 2-butanone 4-phosphate synthase / GTP cyclohydrolase II: ribB.
Step 6: 5-Amino-6-(1-D-ribitylamino)uracil + L-3,4-Dihydroxybutan-2-one 4-phosphate <=> 6,7-Dimethyl-8-(D-ribityl)lumazine. 5-Amino-6-(1-D-ribitylamino)uracil + L-3,4-Dihydroxybutan-2-one 4-phosphate <=> 6,7-Dimethyl-8-(D-ribityl)lumazine + 2 H2O + Orthophosphate (R04457, EC 2.5.1.78). Catalysed by 6,7-dimethyl-8-ribityllumazine synthase: ribE (QQM35_09950).
Step 7: 6,7-Dimethyl-8-(D-ribityl)lumazine <=> Riboflavin. 2 6,7-Dimethyl-8-(D-ribityl)lumazine <=> Riboflavin + 5-Amino-6-(1-D-ribitylamino)uracil (R00066, EC 2.5.1.9). Catalysed by riboflavin synthase: ribE (QQM35_09960).
Step 8: Riboflavin <=> FMN. Reaction R00549.
Step 9: FMN <=> FAD. Reaction R00161.

## Menaquinone biosynthesis, chorismate (+ polyprenyl-PP) => menaquinol (module M00116, complete in this genome)
Step 1: Chorismate <=> Isochorismate. Reaction R01717.
Step 2: Isochorismate <=> 2-Succinyl-5-enolpyruvyl-6-hydroxy-3-cyclohexene-1-carboxylate. Isochorismate + 2-Oxoglutarate <=> 2-Succinyl-5-enolpyruvyl-6-hydroxy-3-cyclohexene-1-carboxylate + CO2 (R08165, EC 2.2.1.9). Catalysed by 2-succinyl-5-enolpyruvyl-6-hydroxy-3-cyclohexene-1-carboxylate synthase: menD (QQM35_06575).
Step 3: 2-Succinyl-5-enolpyruvyl-6-hydroxy-3-cyclohexene-1-carboxylate <=> (1R,6R)-6-Hydroxy-2-succinylcyclohexa-2,4-diene-1-carboxylate. 2-Succinyl-5-enolpyruvyl-6-hydroxy-3-cyclohexene-1-carboxylate <=> (1R,6R)-6-Hydroxy-2-succinylcyclohexa-2,4-diene-1-carboxylate + Pyruvate (R08166, EC 4.2.99.20). Catalysed by 2-succinyl-6-hydroxy-2,4-cyclohexadiene-1-carboxylate synthase: menH (QQM35_06580).
Step 4: (1R,6R)-6-Hydroxy-2-succinylcyclohexa-2,4-diene-1-carboxylate <=> 2-Succinylbenzoate. 2-Succinylbenzoate + H2O <=> (1R,6R)-6-Hydroxy-2-succinylcyclohexa-2,4-diene-1-carboxylate (R04031, EC 4.2.1.113). Catalysed by o-succinylbenzoate synthase: menC (QQM35_10070).
Step 5: 2-Succinylbenzoate <=> 2-Succinylbenzoyl-CoA. ATP + 2-Succinylbenzoate + CoA <=> AMP + Diphosphate + 2-Succinylbenzoyl-CoA (R04030, EC 6.2.1.26). Catalysed by o-succinylbenzoate---CoA ligase: menE (QQM35_10075).
Step 6: 2-Succinylbenzoyl-CoA <=> 1,4-Dihydroxy-2-naphthoyl-CoA. 2-Succinylbenzoyl-CoA <=> 1,4-Dihydroxy-2-naphthoyl-CoA + H2O (R07263, EC 4.1.3.36). Catalysed by naphthoate synthase: menB (QQM35_06585).
Step 7: 1,4-Dihydroxy-2-naphthoyl-CoA <=> 1,4-Dihydroxy-2-naphthoate. 1,4-Dihydroxy-2-naphthoyl-CoA + H2O <=> 1,4-Dihydroxy-2-naphthoate + CoA (R07262, EC 3.1.2.28). Catalysed by 1,4-dihydroxy-2-naphthoyl-CoA hydrolase: QQM35_06170.
Step 8: 1,4-Dihydroxy-2-naphthoate + all-trans-Polyprenyl diphosphate <=> Demethylmenaquinol. Reaction R10757.
Step 9: Demethylmenaquinol <=> Menaquinol. Reaction R09736.

## Shikimate pathway, phosphoenolpyruvate + erythrose-4P => chorismate (module M00022, complete in this genome)
Step 1: Phosphoenolpyruvate + D-Erythrose 4-phosphate <=> 2-Dehydro-3-deoxy-D-arabino-heptonate 7-phosphate. Reaction R01826.
Step 2: 2-Dehydro-3-deoxy-D-arabino-heptonate 7-phosphate <=> 3-Dehydroquinate. 2-Dehydro-3-deoxy-D-arabino-heptonate 7-phosphate <=> 3-Dehydroquinate + Orthophosphate (R03083, EC 4.2.3.4). Catalysed by 3-dehydroquinate synthase: aroB (QQM35_08520).
Step 3: 3-Dehydroquinate <=> 3-Dehydroshikimate. 3-Dehydroquinate <=> 3-Dehydroshikimate + H2O (R03084, EC 4.2.1.10). Catalysed by 3-dehydroquinate dehydratase I: aroD (QQM35_05670).
Step 4: 3-Dehydroshikimate <=> Shikimate. Shikimate + NADP+ <=> 3-Dehydroshikimate + NADPH + H+ (R02413, EC 1.1.1.25). Catalysed by shikimate dehydrogenase: aroE (QQM35_09105).
Step 5: Shikimate <=> Shikimate 3-phosphate. Reaction R02412.
Step 6: Shikimate 3-phosphate <=> 5-O-(1-Carboxyvinyl)-3-phosphoshikimate. Phosphoenolpyruvate + Shikimate 3-phosphate <=> Orthophosphate + 5-O-(1-Carboxyvinyl)-3-phosphoshikimate (R03460, EC 2.5.1.19). Catalysed by 3-phosphoshikimate 1-carboxyvinyltransferase: aroA (QQM35_08515).
Step 7: 5-O-(1-Carboxyvinyl)-3-phosphoshikimate <=> Chorismate. 5-O-(1-Carboxyvinyl)-3-phosphoshikimate <=> Chorismate + Orthophosphate (R01714, EC 4.2.3.5). Catalysed by chorismate synthase: aroC (QQM35_08525).

## Tryptophan biosynthesis, chorismate => tryptophan (module M00023, complete in this genome)
Step 1: Chorismate <=> Anthranilate. Chorismate + Ammonia <=> Anthranilate + Pyruvate + H2O (R00985, EC 4.1.3.27). Catalysed by anthranilate synthase component II: QQM35_08070. Alternatively: Chorismate + L-Glutamine <=> Anthranilate + Pyruvate + L-Glutamate (R00986, EC 4.1.3.27). Catalysed by anthranilate synthase component II: QQM35_08070.
Step 2: Anthranilate <=> N-(5-Phospho-D-ribosyl)anthranilate. Reaction R01073.
Step 3: N-(5-Phospho-D-ribosyl)anthranilate <=> 1-(2-Carboxyphenylamino)-1-deoxy-D-ribulose 5-phosphate. Reaction R03509.
Step 4: 1-(2-Carboxyphenylamino)-1-deoxy-D-ribulose 5-phosphate <=> Indoleglycerol phosphate. 1-(2-Carboxyphenylamino)-1-deoxy-D-ribulose 5-phosphate <=> Indoleglycerol phosphate + CO2 + H2O (R03508, EC 4.1.1.48). Catalysed by indole-3-glycerol phosphate synthase: trpC (QQM35_08080).
Step 5: Indoleglycerol phosphate <=> L-Tryptophan. L-Serine + Indoleglycerol phosphate <=> L-Tryptophan + D-Glyceraldehyde 3-phosphate + H2O (R02722, EC 4.2.1.20). Catalysed by tryptophan synthase alpha chain: trpA (QQM35_08095).

## Leucine biosynthesis, 2-oxoisovalerate => 2-oxoisocaproate (module M00432, complete in this genome)
Step 1: 3-Methyl-2-oxobutanoic acid + Acetyl-CoA <=> alpha-Isopropylmalate. Reaction R01213.
Step 2: alpha-Isopropylmalate <=> (2R,3S)-3-Isopropylmalate. alpha-Isopropylmalate <=> 2-Isopropylmaleate + H2O (R03968, EC 4.2.1.33). Catalysed by 3-isopropylmalate/(R)-2-methylmalate dehydratase large subunit: leuC (QQM35_10975); 3-isopropylmalate/(R)-2-methylmalate dehydratase small subunit: leuD (QQM35_10980). Then: (2R,3S)-3-Isopropylmalate <=> 2-Isopropylmaleate + H2O (R04001, EC 4.2.1.33). Catalysed by 3-isopropylmalate/(R)-2-methylmalate dehydratase large subunit: leuC; 3-isopropylmalate/(R)-2-methylmalate dehydratase small subunit: leuD.
Step 3: (2R,3S)-3-Isopropylmalate => 4-Methyl-2-oxopentanoate. (2R,3S)-3-Isopropylmalate + NAD+ <=> (2S)-2-Isopropyl-3-oxosuccinate + NADH + H+ (R04426, EC 1.1.1.85). Catalysed by 3-isopropylmalate dehydrogenase: leuB (QQM35_10970). Then: 4-Methyl-2-oxopentanoate + CO2 <=> (2S)-2-Isopropyl-3-oxosuccinate (R01652). Non-enzymatic.

## Cysteine biosynthesis, serine => cysteine (module M00021, complete in this genome)
Step 1: L-Serine <=> O-Acetyl-L-serine. L-Serine + Acetyl-CoA <=> O-Acetyl-L-serine + CoA (R00586, EC 2.3.1.30). Catalysed by serine O-acetyltransferase: cysE (QQM35_04220).
Step 2: O-Acetyl-L-serine + Hydrogen sulfide <=> L-Cysteine. O-Acetyl-L-serine + Hydrogen sulfide <=> L-Cysteine + Acetate (R00897, EC 2.5.1.47). Catalysed by cysteine synthase: cysK (QQM35_04060).

## Heme biosynthesis, plants and bacteria, glutamate => heme (module M00121, partly present)
Step 1: L-Glutamate <=> L-Glutamyl-tRNA(Glu). Reaction R05578.
Step 2: L-Glutamyl-tRNA(Glu) <=> (S)-4-Amino-5-oxopentanoate. L-Glutamyl-tRNA(Glu) + NADPH + H+ <=> (S)-4-Amino-5-oxopentanoate + tRNA(Glu) + NADP+ (R04109, EC 1.2.1.70). Catalysed by glutamyl-tRNA reductase: hemA (QQM35_09490).
Step 3: (S)-4-Amino-5-oxopentanoate <=> 5-Aminolevulinate. Reaction R02272.
Step 4: 5-Aminolevulinate <=> Porphobilinogen. 2 5-Aminolevulinate <=> Porphobilinogen + 2 H2O (R00036, EC 4.2.1.24). Catalysed by porphobilinogen synthase: hemB (QQM35_09470).
Step 5: Porphobilinogen <=> Hydroxymethylbilane. 4 Porphobilinogen + H2O <=> Hydroxymethylbilane + 4 Ammonia (R00084, EC 2.5.1.61). Catalysed by hydroxymethylbilane synthase: hemC (QQM35_09480).
Step 6: Hydroxymethylbilane <=> Uroporphyrinogen III. Reaction R03165.
Step 7: Uroporphyrinogen III <=> Coproporphyrinogen III. Uroporphyrinogen III <=> Coproporphyrinogen III + 4 CO2 (R03197, EC 4.1.1.37). Catalysed by uroporphyrinogen decarboxylase: hemE (QQM35_10150).
Step 8: Coproporphyrinogen III <=> Protoporphyrinogen IX. Reaction R03220 or R06895.
Step 9: Protoporphyrinogen IX <=> Protoporphyrin. Protoporphyrinogen IX + 3 Oxygen <=> Protoporphyrin + 3 Hydrogen peroxide (R03222, EC 1.3.3.4). Catalysed by protoporphyrinogen/coproporphyrinogen III oxidase: hemY (QQM35_10140).
Step 10: Protoporphyrin <=> Heme. Protoporphyrin + Fe2+ <=> Heme + 2 H+ (R00310, EC 4.98.1.1). Catalysed by protoporphyrin/coproporphyrin ferrochelatase: hemH (QQM35_10145).

## Ornithine-ammonia cycle (module M00978, partly present)
Step 1: Ammonia <=> L-Glutamine. ATP + L-Glutamate + Ammonia <=> ADP + Orthophosphate + L-Glutamine (R00253, EC 6.3.1.2). Catalysed by glutamine synthetase: glnA (QQM35_07840).
Step 2: L-Glutamine <=> Carbamoyl phosphate. 2 ATP + L-Glutamine + HCO3- + H2O <=> 2 ADP + Orthophosphate + L-Glutamate + Carbamoyl phosphate (R00575, EC 6.3.5.5). Catalysed by carbamoyl-phosphate synthase large subunit: carB (QQM35_07275).
Step 3: Carbamoyl phosphate <=> L-Citrulline. Carbamoyl phosphate + L-Ornithine <=> Orthophosphate + L-Citrulline (R01398, EC 2.1.3.3). Catalysed by ornithine carbamoyltransferase: argF (QQM35_02190).
Step 4: L-Citrulline <=> N-(L-Arginino)succinate. Reaction R01954.
Step 5: N-(L-Arginino)succinate <=> L-Arginine. N-(L-Arginino)succinate <=> Fumarate + L-Arginine (R01086, EC 4.3.2.1). Catalysed by argininosuccinate lyase: argH (QQM35_06245).
Step 6: L-Arginine <=> CO2 + Ammonia. Reaction R13308.

## Further reactions
(R)-Mevalonate <=> (R)-5-Phosphomevalonate. ATP + (R)-Mevalonate <=> ADP + (R)-5-Phosphomevalonate (R02245, EC 2.7.1.36). Catalysed by mevalonate kinase: mvk (QQM35_04675).
Isopentenyl diphosphate <=> Dimethylallyl diphosphate (R01123, EC 5.3.3.2). Catalysed by isopentenyl-diphosphate Delta-isomerase: fni (QQM35_01400).
3-(Imidazol-4-yl)-2-oxopropyl phosphate <=> L-Histidinol phosphate. L-Histidinol phosphate + 2-Oxoglutarate <=> 3-(Imidazol-4-yl)-2-oxopropyl phosphate + L-Glutamate (R03243, EC 2.6.1.9). Catalysed by histidinol-phosphate aminotransferase: hisC (QQM35_05280).
Glycine <=> L-Serine. 5,10-Methylenetetrahydrofolate + Glycine + H2O <=> Tetrahydrofolate + L-Serine (R00945, EC 2.1.2.1). Catalysed by glycine hydroxymethyltransferase: glyA (QQM35_00245).
Glycine <=> Ammonia. Glycine + Tetrahydrofolate + NAD+ <=> 5,10-Methylenetetrahydrofolate + Ammonia + CO2 + NADH + H+ (R01221, EC 1.4.1.27). Catalysed by glycine cleavage system P protein (glycine dehydrogenase) subunit 1: gcvPA (QQM35_08810); dihydrolipoyl dehydrogenase: lpdA (QQM35_06850), lpdA (QQM35_08725); glycine cleavage system T protein (aminomethyltransferase): gcvT (QQM35_08815); glycine cleavage system H protein: gcvH (QQM35_05690).
D-Fructose 6-phosphate <=> D-Mannose 6-phosphate. D-Mannose 6-phosphate <=> D-Fructose 6-phosphate (R00772, EC 5.3.1.8). Catalysed by mannose-6-phosphate isomerase: manA (QQM35_00420), manA (QQM35_02160).
4-(Cytidine 5'-diphospho)-2-C-methyl-D-erythritol <=> 2-Phospho-4-(cytidine 5'-diphospho)-2-C-methyl-D-erythritol. 4-(Cytidine 5'-diphospho)-2-C-methyl-D-erythritol + ATP <=> 2-Phospho-4-(cytidine 5'-diphospho)-2-C-methyl-D-erythritol + ADP (R05634, EC 2.7.1.148). Catalysed by 4-diphosphocytidyl-2-C-methyl-D-erythritol kinase: ispE (QQM35_03970).
Uroporphyrinogen III <=> Precorrin 2. 2 S-Adenosyl-L-methionine + Uroporphyrinogen III <=> 2 S-Adenosyl-L-homocysteine + Precorrin 2 (R03194, EC 2.1.1.107). Catalysed by uroporphyrin-III C-methyltransferase: cobA (QQM35_03450).
Indoleglycerol phosphate <=> Indole. Indoleglycerol phosphate <=> Indole + D-Glyceraldehyde 3-phosphate (R02340, EC 4.2.1.20). Catalysed by tryptophan synthase alpha chain: trpA.
L-Methionine <=> S-Adenosyl-L-methionine. Orthophosphate + Diphosphate + S-Adenosyl-L-methionine <=> ATP + L-Methionine + H2O (R00177, EC 2.5.1.6). Catalysed by S-adenosylmethionine synthetase: metK (QQM35_10035).
L-Aspartate 4-semialdehyde <=> (2S,4S)-4-Hydroxy-2,3,4,5-tetrahydrodipicolinate. L-Aspartate 4-semialdehyde + Pyruvate <=> (2S,4S)-4-Hydroxy-2,3,4,5-tetrahydrodipicolinate + H2O (R10147, EC 4.3.3.7). Catalysed by 4-hydroxy-tetrahydrodipicolinate synthase: dapA (QQM35_08180).
(2S,4S)-4-Hydroxy-2,3,4,5-tetrahydrodipicolinate <=> 2,3,4,5-Tetrahydrodipicolinate. 2,3,4,5-Tetrahydrodipicolinate + NAD+ + H2O <=> (2S,4S)-4-Hydroxy-2,3,4,5-tetrahydrodipicolinate + NADH + H+ (R04198, EC 1.17.1.8). Catalysed by 4-hydroxy-tetrahydrodipicolinate reductase: dapB (QQM35_08185).
(2S,4S)-4-Hydroxy-2,3,4,5-tetrahydrodipicolinate <=> 2,3,4,5-Tetrahydrodipicolinate. 2,3,4,5-Tetrahydrodipicolinate + NADP+ + H2O <=> (2S,4S)-4-Hydroxy-2,3,4,5-tetrahydrodipicolinate + NADPH + H+ (R04199, EC 1.17.1.8). Catalysed by 4-hydroxy-tetrahydrodipicolinate reductase: dapB.
meso-2,6-Diaminoheptanedioate <=> L-Lysine. meso-2,6-Diaminoheptanedioate <=> L-Lysine + CO2 (R00451, EC 4.1.1.20). Catalysed by diaminopimelate decarboxylase: lysA (QQM35_08205).
(R)-5-Diphosphomevalonate <=> Isopentenyl diphosphate. ATP + (R)-5-Diphosphomevalonate <=> ADP + Orthophosphate + Isopentenyl diphosphate + CO2 (R01121, EC 4.1.1.33). Catalysed by diphosphomevalonate decarboxylase: mvaD (QQM35_04680).
Citrate <=> cis-Aconitate. Citrate <=> cis-Aconitate + H2O (R01325, EC 4.2.1.3). Catalysed by aconitate hydratase A / 2-methylisocitrate dehydratase: acnA (QQM35_07995).
cis-Aconitate <=> Isocitrate. Isocitrate <=> cis-Aconitate + H2O (R01900, EC 4.2.1.3). Catalysed by aconitate hydratase A / 2-methylisocitrate dehydratase: acnA.
(S)-Malate <=> Oxaloacetate. (S)-Malate + NAD+ <=> Oxaloacetate + NADH + H+ (R00342, EC 1.1.1.37). Catalysed by malate dehydrogenase: mdh (QQM35_05115).
3-Methyl-2-oxobutanoic acid <=> 2-Dehydropantoate. 5,10-Methylenetetrahydrofolate + 3-Methyl-2-oxobutanoic acid + H2O <=> Tetrahydrofolate + 2-Dehydropantoate (R01226, EC 2.1.2.11). Catalysed by 3-methyl-2-oxobutanoate hydroxymethyltransferase: panB (QQM35_02335).
(R)-Pantoate + beta-Alanine <=> Pantothenate. ATP + (R)-Pantoate + beta-Alanine <=> AMP + Diphosphate + Pantothenate (R02473, EC 6.3.2.1). Catalysed by pantoate--beta-alanine ligase: panC (QQM35_02330).
L-Homoserine <=> O-Phospho-L-homoserine. ATP + L-Homoserine <=> ADP + O-Phospho-L-homoserine (R01771, EC 2.7.1.39). Catalysed by homoserine kinase: thrB (QQM35_07890).
O-Phospho-L-homoserine <=> L-Threonine. O-Phospho-L-homoserine + H2O <=> L-Threonine + Orthophosphate (R01466, EC 4.2.3.1). Catalysed by threonine synthase: thrC (QQM35_07885).
Phenylpyruvate <=> L-Phenylalanine. L-Phenylalanine + 2-Oxoglutarate <=> Phenylpyruvate + L-Glutamate (R00694, EC 2.6.1.9). Catalysed by histidinol-phosphate aminotransferase: hisC.
trans,trans-Farnesyl diphosphate <=> di-trans,poly-cis-Undecaprenyl diphosphate. trans,trans-Farnesyl diphosphate + 8 Isopentenyl diphosphate <=> di-trans,poly-cis-Undecaprenyl diphosphate + 8 Diphosphate (R06447, EC 2.5.1.31). Catalysed by undecaprenyl diphosphate synthase: QQM35_07595.
Acyl-carrier protein + Malonyl-CoA <=> Malonyl-[acyl-carrier protein]. Malonyl-CoA + Acyl-carrier protein <=> CoA + Malonyl-[acyl-carrier protein] (R01626, EC 2.3.1.39). Catalysed by [acyl-carrier-protein] S-malonyltransferase: fabD (QQM35_07430).
Acetyl-CoA <=> Malonyl-CoA. ATP + Acetyl-CoA + HCO3- <=> ADP + Orthophosphate + Malonyl-CoA (R00742, EC 6.4.1.2). Catalysed by acetyl-CoA carboxylase, biotin carboxylase subunit: accC (QQM35_08765), QQM35_09150; acetyl-CoA carboxylase carboxyl transferase subunit beta: accD (QQM35_09620).
Acetate <=> Acetyl-CoA. ATP + Acetate + CoA <=> AMP + Diphosphate + Acetyl-CoA (R00235, EC 6.2.1.1). Catalysed by acetyl-CoA synthetase: QQM35_03525.
Malonyl-CoA <=> Dodecanoyl-[acyl-carrier protein]. Malonyl-CoA + Acetyl-CoA <=> Dodecanoyl-[acyl-carrier protein] (R11671). Catalysed by 3-oxoacyl-[acyl-carrier protein] reductase: QQM35_07695; enoyl-[acyl-carrier protein] reductase I: fabI (QQM35_06425); [acyl-carrier-protein] S-malonyltransferase: fabD.
Oxaloacetate <=> Phosphoenolpyruvate. ATP + Oxaloacetate <=> ADP + Phosphoenolpyruvate + CO2 (R00341, EC 4.1.1.49). Catalysed by phosphoenolpyruvate carboxykinase (ATP): pckA (QQM35_10040).
Phosphoenolpyruvate + Glycerone <=> Pyruvate + Glycerone phosphate (R01012, EC 2.7.1.121). Catalysed by phosphoenolpyruvate---glycerone phosphotransferase subunit DhaK: dhaK (QQM35_04935).
Pyruvate <=> Phosphoenolpyruvate. ATP + Pyruvate <=> ADP + Phosphoenolpyruvate (R00200, EC 2.7.1.40). Catalysed by pyruvate kinase: pyk (QQM35_09605).
Pyruvate <=> Acetyl-CoA. Pyruvate + CoA + NAD+ <=> Acetyl-CoA + CO2 + NADH + H+ (R00209, EC 1.2.1.104). Catalysed by pyruvate dehydrogenase E1 component subunit alpha: pdhA (QQM35_06835); dihydrolipoyl dehydrogenase: lpdA.
L-Tyrosine <=> 3-(4-Hydroxyphenyl)pyruvate. L-Tyrosine + 2-Oxoglutarate <=> 3-(4-Hydroxyphenyl)pyruvate + L-Glutamate (R00734, EC 2.6.1.9). Catalysed by histidinol-phosphate aminotransferase: hisC.
Dimethylallyl diphosphate <=> tRNA containing 6-isopentenyladenosine. Dimethylallyl diphosphate + tRNA adenine <=> Diphosphate + tRNA containing 6-isopentenyladenosine (R01122, EC 2.5.1.75). Catalysed by tRNA dimethylallyltransferase: miaA (QQM35_07810).
(S)-2-Acetolactate <=> (R)-Acetoin. (S)-2-Acetolactate <=> (R)-Acetoin + CO2 (R02948, EC 4.1.1.5). Catalysed by acetolactate decarboxylase: budA (QQM35_01830).
2-Oxoglutarate <=> Succinyl-CoA. 2-Oxoglutarate + CoA + NAD+ <=> Succinyl-CoA + CO2 + NADH + H+ (R08549, EC 1.2.1.105). Catalysed by dihydrolipoyl dehydrogenase: lpdA; 2-oxoglutarate dehydrogenase E2 component (dihydrolipoamide succinyltransferase): sucB (QQM35_08280).
L-Glutamate <=> 2-Oxoglutarate. 2 L-Glutamate + NADP+ <=> L-Glutamine + 2-Oxoglutarate + NADPH + H+ (R00114, EC 1.4.1.13). Catalysed by glutamate synthase (NADPH) large chain: gltB (QQM35_03830).
Uroporphyrinogen I <=> Coproporphyrinogen I. Uroporphyrinogen I <=> Coproporphyrinogen I + 4 CO2 (R04972, EC 4.1.1.37). Catalysed by uroporphyrinogen decarboxylase: hemE.
Coproporphyrinogen III <=> Coproporphyrin III. Coproporphyrinogen III + 3 Oxygen <=> Coproporphyrin III + 3 Hydrogen peroxide (R04178, EC 1.3.3.15). Catalysed by protoporphyrinogen/coproporphyrinogen III oxidase: hemY.
Heme <=> Heme O. Heme + H2O + trans,trans-Farnesyl diphosphate <=> Heme O + Diphosphate (R07411, EC 2.5.1.141). Catalysed by heme o synthase: cyoE (QQM35_06920).
3-Phospho-D-glycerate <=> 3-Phosphonooxypyruvate. 3-Phospho-D-glycerate + NAD+ <=> 3-Phosphonooxypyruvate + NADH + H+ (R01513, EC 1.1.1.95). Catalysed by D-3-phosphoglycerate dehydrogenase / 2-oxoglutarate reductase: serA (QQM35_09750).
L-Serine <=> Pyruvate. L-Serine <=> Pyruvate + Ammonia (R00220, EC 4.3.1.17, 4.3.1.19). Catalysed by L-serine dehydratase: sdaAB (QQM35_07405), sdaAA (QQM35_07410); threonine dehydratase: ilvA (QQM35_10985).
2-(2'-Methylthio)ethylmalic acid <=> 3-(2'-Methylthio)ethylmalic acid (R08620, EC 4.2.1.170). Catalysed by 3-isopropylmalate/(R)-2-methylmalate dehydratase large subunit: leuC.
L-Homocysteine <=> L-Methionine. 5-Methyltetrahydropteroyltri-L-glutamate + L-Homocysteine <=> Tetrahydropteroyltri-L-glutamate + L-Methionine (R04405, EC 2.1.1.14). Catalysed by 5-methyltetrahydropteroyltriglutamate--homocysteine methyltransferase: metE (QQM35_03410).
D-Glycerate <=> 2-Phospho-D-glycerate. D-Glycerate + ATP <=> 2-Phospho-D-glycerate + ADP (R08572, EC 2.7.1.165). Catalysed by glycerate 2-kinase: QQM35_02270.
2-Phospho-D-glycerate <=> Phosphoenolpyruvate. 2-Phospho-D-glycerate <=> Phosphoenolpyruvate + H2O (R00658, EC 4.2.1.11). Catalysed by enolase 1/2/3: eno (QQM35_05550).
2-Phospho-D-glycerate <=> 3-Phospho-D-glycerate (R01518, EC 5.4.2.11, 5.4.2.12). Catalysed by 2,3-bisphosphoglycerate-dependent phosphoglycerate mutase: QQM35_03635; 2,3-bisphosphoglycerate-independent phosphoglycerate mutase: gpmI (QQM35_05545).
Ammonia <=> L-Glutamine. L-Glutamine + H2O <=> L-Glutamate + Ammonia (R00256, EC 3.5.1.2, 6.3.5.5). Catalysed by carbamoyl-phosphate synthase large subunit: carB; phosphoribosylformylglycinamidine synthase subunit PurQ / glutaminase: purQ (QQM35_06705).
L-Proline <=> (S)-1-Pyrroline-5-carboxylate. L-Proline + NAD+ <=> (S)-1-Pyrroline-5-carboxylate + NADH + H+ (R01248, EC 1.5.1.2). Catalysed by pyrroline-5-carboxylate reductase: proC (QQM35_08665).
L-Proline <=> (S)-1-Pyrroline-5-carboxylate. L-Proline + NADP+ <=> (S)-1-Pyrroline-5-carboxylate + NADPH + H+ (R01251, EC 1.5.1.2). Catalysed by pyrroline-5-carboxylate reductase: proC.
ATP + Glycerol <=> ADP + sn-Glycerol 3-phosphate (R00847, EC 2.7.1.30). Catalysed by glycerol kinase: glpK (QQM35_07795).
Phosphatidate <=> CDP-diacylglycerol. CTP + Phosphatidate <=> Diphosphate + CDP-diacylglycerol (R01799, EC 2.7.7.41). Catalysed by phosphatidate cytidylyltransferase: QQM35_07600.
Phosphatidylcholine <=> 1,2-Diacyl-sn-glycerol. Phosphatidylcholine + H2O <=> 1,2-Diacyl-sn-glycerol + Choline phosphate (R01312, EC 3.1.4.3). Catalysed by phospholipase C: sph (QQM35_03035).
Phosphatidylethanolamine <=> 1,2-Diacyl-sn-glycerol. Phosphatidylethanolamine + H2O <=> 1,2-Diacyl-sn-glycerol + Ethanolamine phosphate (R02052, EC 3.1.4.3). Catalysed by phospholipase C: sph.
ADP <=> ATP. ATP + NDP <=> ADP + Nucleoside triphosphate (R00331, EC 2.7.4.6). Catalysed by nucleoside-diphosphate kinase: ndk (QQM35_08530).
sn-Glycerol 3-phosphate <=> 1-Acyl-sn-glycerol 3-phosphate. Acyl phosphate + sn-Glycerol 3-phosphate <=> 1-Acyl-sn-glycerol 3-phosphate + Orthophosphate (R12241, EC 2.3.1.275). Catalysed by acyl phosphate:glycerol-3-phosphate acyltransferase: plsY (QQM35_08010).
D-Ribulose 5-phosphate <=> D-Xylulose 5-phosphate (R01529, EC 5.1.3.1). Catalysed by ribulose-phosphate 3-epimerase: rpe (QQM35_07380).
D-Fructose 6-phosphate <=> D-Fructose 1,6-bisphosphate. ATP + D-Fructose 6-phosphate <=> ADP + D-Fructose 1,6-bisphosphate (R00756, EC 2.7.1.11). Catalysed by 6-phosphofructokinase 1: pfkA (QQM35_09610).
D-Glyceraldehyde 3-phosphate <=> Glycerone phosphate (R01015, EC 5.3.1.1). Catalysed by triosephosphate isomerase (TIM): tpiA (QQM35_05540).
D-Glyceraldehyde 3-phosphate <=> 3-Phospho-D-glyceroyl phosphate. D-Glyceraldehyde 3-phosphate + Orthophosphate + NAD+ <=> 3-Phospho-D-glyceroyl phosphate + NADH + H+ (R01061, EC 1.2.1.12, 1.2.1.59). Catalysed by glyceraldehyde 3-phosphate dehydrogenase (phosphorylating): gap (QQM35_05530); glyceraldehyde-3-phosphate dehydrogenase (NAD(P)+) (phosphorylating): gap (QQM35_09560).
D-Glyceraldehyde 3-phosphate <=> 3-Phospho-D-glyceroyl phosphate. D-Glyceraldehyde 3-phosphate + Orthophosphate + NADP+ <=> 3-Phospho-D-glyceroyl phosphate + NADPH + H+ (R01063, EC 1.2.1.59). Catalysed by glyceraldehyde-3-phosphate dehydrogenase (NAD(P)+) (phosphorylating): gap.
D-Glyceraldehyde 3-phosphate + D-Fructose 6-phosphate <=> D-Erythrose 4-phosphate + D-Xylulose 5-phosphate. D-Fructose 6-phosphate + D-Glyceraldehyde 3-phosphate <=> D-Erythrose 4-phosphate + D-Xylulose 5-phosphate (R01067, EC 2.2.1.1). Catalysed by transketolase: tkt (QQM35_07950).
D-Glyceraldehyde 3-phosphate + Sedoheptulose 7-phosphate <=> D-Xylulose 5-phosphate + D-Ribose 5-phosphate. Sedoheptulose 7-phosphate + D-Glyceraldehyde 3-phosphate <=> D-Ribose 5-phosphate + D-Xylulose 5-phosphate (R01641, EC 2.2.1.1). Catalysed by transketolase: tkt.
2-Oxoadipate <=> Glutaryl-CoA. 2-Oxoadipate + CoA + NAD+ <=> Glutaryl-CoA + CO2 + NADH + H+ (R01933, EC 1.2.1.-). Catalysed by dihydrolipoyl dehydrogenase: lpdA; 2-oxoglutarate dehydrogenase E2 component (dihydrolipoamide succinyltransferase): sucB.
Indole <=> L-Tryptophan. L-Serine + Indole <=> L-Tryptophan + H2O (R00674, EC 4.2.1.20). Catalysed by tryptophan synthase alpha chain: trpA.
2,3,4,5-Tetrahydrodipicolinate <=> N-Acetyl-L-2-amino-6-oxopimelate. 2,3,4,5-Tetrahydrodipicolinate + Acetyl-CoA + H2O <=> N-Acetyl-L-2-amino-6-oxopimelate + CoA (R04364, EC 2.3.1.89). Catalysed by tetrahydrodipicolinate N-acetyltransferase: dapD (QQM35_08190).
L-Arginine <=> Urea + L-Ornithine. L-Arginine + H2O <=> L-Ornithine + Urea (R00551, EC 3.5.3.1). Catalysed by arginase: rocF (QQM35_00505).
Isocitrate <=> Oxalosuccinate. Isocitrate + NADP+ <=> Oxalosuccinate + NADPH + H+ (R01899, EC 1.1.1.42). Catalysed by isocitrate dehydrogenase: icd (QQM35_09590).
Oxalosuccinate <=> 2-Oxoglutarate. Oxalosuccinate <=> 2-Oxoglutarate + CO2 (R00268, EC 1.1.1.42). Catalysed by isocitrate dehydrogenase: icd.
(S)-Malate <=> Oxaloacetate. (S)-Malate + Quinone <=> Oxaloacetate + Hydroquinone (R00361, EC 1.1.5.4). Catalysed by malate dehydrogenase (quinone): mqo (QQM35_01480), mqo (QQM35_02325), lqo (QQM35_11270).
(S)-Malate <=> Fumarate. (S)-Malate <=> Fumarate + H2O (R01082, EC 4.2.1.2). Catalysed by fumarate hydratase, class II: fumC (QQM35_10275).
beta-D-Glucose 6-phosphate <=> D-Glucono-1,5-lactone 6-phosphate. beta-D-Glucose 6-phosphate + NADP+ <=> D-Glucono-1,5-lactone 6-phosphate + NADPH + H+ (R02736, EC 1.1.1.363, 1.1.1.49). Catalysed by glucose-6-phosphate 1-dehydrogenase: zwf (QQM35_08675).
D-Glucono-1,5-lactone 6-phosphate <=> 6-Phospho-D-gluconate. D-Glucono-1,5-lactone 6-phosphate + H2O <=> 6-Phospho-D-gluconate (R02035, EC 3.1.1.31). Catalysed by 6-phosphogluconolactonase: QQM35_10755.
6-Phospho-D-gluconate <=> D-Ribulose 5-phosphate. 6-Phospho-D-gluconate + NADP+ <=> D-Ribulose 5-phosphate + CO2 + NADPH + H+ (R01528, EC 1.1.1.44). Catalysed by 6-phosphogluconate dehydrogenase: gndA (QQM35_08685).
6-Phospho-D-gluconate <=> D-Ribulose 5-phosphate. 6-Phospho-D-gluconate + NAD+ <=> D-Ribulose 5-phosphate + CO2 + NADH + H+ (R10221, EC 1.1.1.343). Catalysed by 6-phosphogluconate dehydrogenase: gndA.
beta-D-Glucose 6-phosphate <=> D-Glucono-1,5-lactone 6-phosphate. beta-D-Glucose 6-phosphate + NAD+ <=> D-Glucono-1,5-lactone 6-phosphate + NADH + H+ (R10907, EC 1.1.1.363). Catalysed by glucose-6-phosphate 1-dehydrogenase: zwf.
D-Gluconic acid <=> 6-Phospho-D-gluconate. ATP + D-Gluconic acid <=> ADP + 6-Phospho-D-gluconate (R01737, EC 2.7.1.12). Catalysed by gluconokinase: gntK (QQM35_01800).
Succinate <=> Succinyl-CoA. ATP + Succinate + CoA <=> ADP + Orthophosphate + Succinyl-CoA (R00405, EC 6.2.1.5). Catalysed by succinyl-CoA synthetase alpha subunit: sucD (QQM35_07535); succinyl-CoA synthetase beta subunit: sucC (QQM35_07530).
Succinate <=> Fumarate. Quinone + Succinate <=> Hydroquinone + Fumarate (R02164, EC 1.3.5.1). Catalysed by succinate dehydrogenase flavoprotein subunit: sdhA (QQM35_07040); succinate dehydrogenase iron-sulfur subunit: sdhB (QQM35_07045).
L-Threonine <=> 2-Oxobutanoate. L-Threonine <=> 2-Oxobutanoate + Ammonia (R00996, EC 4.3.1.19). Catalysed by threonine dehydratase: ilvA.
Fe-coproporphyrin III <=> Coproporphyrin III. Fe-coproporphyrin III + 2 H+ <=> Coproporphyrin III + Fe2+ (R11329, EC 4.99.1.9). Catalysed by protoporphyrin/coproporphyrin ferrochelatase: hemH.
Aminofructose 6-phosphate <=> Iminoerythrose 4-phosphate. Aminofructose 6-phosphate + D-Ribose 5-phosphate <=> Iminoerythrose 4-phosphate + Sedoheptulose 7-phosphate (R06590, EC 2.2.1.1). Catalysed by transketolase: tkt.
IMP <=> 1-(5'-Phosphoribosyl)-5-formamido-4-imidazolecarboxamide. IMP + H2O <=> 1-(5'-Phosphoribosyl)-5-formamido-4-imidazolecarboxamide (R01127, EC 3.5.4.10). Catalysed by phosphoribosylaminoimidazolecarboxamide formyltransferase / IMP cyclohydrolase: purH (QQM35_06730).
IMP <=> Xanthosine 5'-phosphate. IMP + NAD+ + H2O <=> Xanthosine 5'-phosphate + NADH + H+ (R01130, EC 1.1.1.205). Catalysed by IMP dehydrogenase: guaB (QQM35_03695).
Xanthosine 5'-phosphate <=> Xanthine. Xanthosine 5'-phosphate + Diphosphate <=> Xanthine + 5-Phospho-alpha-D-ribose 1-diphosphate (R02142, EC 2.4.2.8). Catalysed by hypoxanthine phosphoribosyltransferase: hpt (QQM35_04045).
Xanthosine <=> Xanthine. Xanthosine + Orthophosphate <=> Xanthine + alpha-D-Ribose 1-phosphate (R02297, EC 2.4.2.1). Catalysed by purine-nucleoside phosphorylase: deoD (QQM35_00390).
Sulfate <=> Adenylyl sulfate. ATP + Sulfate <=> Diphosphate + Adenylyl sulfate (R00529, EC 2.7.7.4). Catalysed by sulfate adenylyltransferase: sat (QQM35_03470).
5-Phosphoribosylamine <=> 5-Phospho-alpha-D-ribose 1-diphosphate. 5-Phosphoribosylamine + Diphosphate + L-Glutamate <=> L-Glutamine + 5-Phospho-alpha-D-ribose 1-diphosphate + H2O (R01072, EC 2.4.2.14). Catalysed by amidophosphoribosyltransferase: purF (QQM35_06715).
Apo-[acyl-carrier protein] <=> Acyl-carrier protein. CoA + Apo-[acyl-carrier protein] <=> Adenosine 3',5'-bisphosphate + Acyl-carrier protein (R01625, EC 2.7.8.7). Catalysed by holo-[acyl-carrier protein] synthase: acpS (QQM35_00070).
5-Phosphoribosylamine <=> 5'-Phosphoribosylglycinamide. ATP + 5-Phosphoribosylamine + Glycine <=> ADP + Orthophosphate + 5'-Phosphoribosylglycinamide (R04144, EC 6.3.4.13). Catalysed by phosphoribosylamine---glycine ligase: purD (QQM35_06735).
5'-Phosphoribosylglycinamide <=> 5'-Phosphoribosyl-N-formylglycinamide. 10-Formyltetrahydrofolate + 5'-Phosphoribosylglycinamide <=> Tetrahydrofolate + 5'-Phosphoribosyl-N-formylglycinamide (R04325, EC 2.1.2.2). Catalysed by phosphoribosylglycinamide formyltransferase 1: purN (QQM35_06725).
5'-Phosphoribosyl-N-formylglycinamide <=> 2-(Formamido)-N1-(5'-phosphoribosyl)acetamidine. ATP + 5'-Phosphoribosyl-N-formylglycinamide + L-Glutamine + H2O <=> ADP + Orthophosphate + 2-(Formamido)-N1-(5'-phosphoribosyl)acetamidine + L-Glutamate (R04463, EC 6.3.5.3). Catalysed by phosphoribosylformylglycinamidine synthase subunit PurS: purS (QQM35_06700); phosphoribosylformylglycinamidine synthase subunit PurQ / glutaminase: purQ; phosphoribosylformylglycinamidine synthase subunit PurL: purL (QQM35_06710).
2-(Formamido)-N1-(5'-phosphoribosyl)acetamidine <=> Aminoimidazole ribotide. ATP + 2-(Formamido)-N1-(5'-phosphoribosyl)acetamidine <=> ADP + Orthophosphate + Aminoimidazole ribotide (R04208, EC 6.3.3.1). Catalysed by phosphoribosylformylglycinamidine cyclo-ligase: purM (QQM35_06720).
Aminoimidazole ribotide <=> 5-Carboxyamino-1-(5-phospho-D-ribosyl)imidazole. ATP + Aminoimidazole ribotide + HCO3- <=> ADP + Orthophosphate + 5-Carboxyamino-1-(5-phospho-D-ribosyl)imidazole (R07404, EC 6.3.4.18). Catalysed by 5-(carboxyamino)imidazole ribonucleotide synthase: purK (QQM35_06690).
5-Carboxyamino-1-(5-phospho-D-ribosyl)imidazole <=> 1-(5-Phospho-D-ribosyl)-5-amino-4-imidazolecarboxylate (R07405, EC 5.4.99.18). Catalysed by 5-(carboxyamino)imidazole ribonucleotide mutase: purE (QQM35_06685).
1-(5'-Phosphoribosyl)-5-amino-4-(N-succinocarboxamide)-imidazole <=> 1-(5'-Phosphoribosyl)-5-amino-4-imidazolecarboxamide. 1-(5'-Phosphoribosyl)-5-amino-4-(N-succinocarboxamide)-imidazole <=> Fumarate + 1-(5'-Phosphoribosyl)-5-amino-4-imidazolecarboxamide (R04559, EC 4.3.2.2). Catalysed by adenylosuccinate lyase: purB (QQM35_10695).
1-(5'-Phosphoribosyl)-5-amino-4-imidazolecarboxamide <=> 1-(5'-Phosphoribosyl)-5-formamido-4-imidazolecarboxamide. 10-Formyltetrahydrofolate + 1-(5'-Phosphoribosyl)-5-amino-4-imidazolecarboxamide <=> Tetrahydrofolate + 1-(5'-Phosphoribosyl)-5-formamido-4-imidazolecarboxamide (R04560, EC 2.1.2.3). Catalysed by phosphoribosylaminoimidazolecarboxamide formyltransferase / IMP cyclohydrolase: purH.
UDP-glucose <=> D-Glucose 1-phosphate. UTP + D-Glucose 1-phosphate <=> Diphosphate + UDP-glucose (R00289, EC 2.7.7.9). Catalysed by UTP--glucose-1-phosphate uridylyltransferase: galU (QQM35_05140).
(S)-3-Methyl-2-oxopentanoic acid + Enzyme N6-(lipoyl)lysine <=> [Dihydrolipoyllysine-residue (2-methylpropanoyl)transferase] S-(2-methylbutanoyl)dihydrolipoyllysine + CO2 (R04225, EC 1.2.4.4). Catalysed by 2-oxoisovalerate dehydrogenase E1 component subunit alpha: QQM35_08720.
Enzyme N6-(dihydrolipoyl)lysine + NAD+ <=> Enzyme N6-(lipoyl)lysine + NADH + H+ (R07618, EC 1.8.1.4). Catalysed by dihydrolipoyl dehydrogenase: lpdA.

## Other genes on the map
plsX (QQM35_07425): phosphate acyltransferase [K03621; EC 2.3.1.274]

## Modules complete in this genome
Valine/isoleucine biosynthesis, pyruvate => valine / 2-oxobutanoate => isoleucine (M00019)
Cysteine biosynthesis, serine => cysteine (M00021)
Shikimate pathway, phosphoenolpyruvate + erythrose-4P => chorismate (M00022)
Tryptophan biosynthesis, chorismate => tryptophan (M00023)
Riboflavin biosynthesis, plants and bacteria, GTP => riboflavin/FMN/FAD (M00125)
Menaquinone biosynthesis, chorismate (+ polyprenyl-PP) => menaquinol (M00116)
Leucine biosynthesis, 2-oxoisovalerate => 2-oxoisocaproate (M00432)
